One subsystem of MIT1002_MajorityRule_SEED_model (C-CoMP-STC/GEM-mit1002), a genome-scale metabolic model of Alteromonas macleodii: 8 reactions and 7 genes.
The model file names no subsystems; reactions are grouped by the subsystem or pathway that their identifiers have in BiGG, VMH, KEGG or MetaCyc, so a group may be only a fragment of its pathway.

1. sn-Glycero-3-phosphocholine glycerophosphohydrolase, EC 3.1.4.2, 3.1.4.46
   H2O + Glycerophosphocholine → H+ + Glycerol-3-phosphate + Choline  (cytosol_0)
   Genes: MIT1002_00492 or MIT1002_01244

2. sn-Glycerol-3-phosphate:(acceptor) 2-oxidoreductase, EC 1.1.5.3, 1.1.99.5
   FAD + H+ + Glycerol-3-phosphate ⇌ Glycerone-phosphate + FADH2  (cytosol_0)
   Genes: MIT1002_00200

3. sn-Glycerol-3-phosphate:NADP+ 2-oxidoreductase, EC 1.1.1.94
   NADP + Glycerol-3-phosphate ⇌ NADPH + H+ + Glycerone-phosphate  (cytosol_0)
   Genes: MIT1002_00485

4. sn-Glycerol-3-phosphate:NAD+ 2-oxidoreductase, EC 1.1.1.8, 1.1.1.94
   NAD + Glycerol-3-phosphate ⇌ NADH + H+ + Glycerone-phosphate  (cytosol_0)
   Genes: MIT1002_00485

5. CTP:sn-glycerol-3-phosphate cytidylyltransferase, EC 2.7.7.39
   CTP + Glycerol-3-phosphate → PPi + CDPglycerol  (cytosol_0)
   Genes: MIT1002_02879

6. sn-Glycero-3-phosphoethanolamine glycerophosphohydrolase, EC 3.1.4.2, 3.1.4.46
   H2O + Glycerophosphoethanolamine → H+ + Glycerol-3-phosphate + Aminoethanol  (cytosol_0)
   Genes: MIT1002_01244 or MIT1002_00492

7. CDPethanolamine:L-serine ethanolaminephosphotransferase, EC 2.7.8.4
   L-Serine + CDPethanolamine ⇌ CMP + H+ + Serine phosphoethanolamine  (cytosol_0)
   Genes: MIT1002_02668

8. Phsophatidyl-L-serine carboxy-lyase, EC 4.1.1.65
   H+ + ps_BS → CO2 + Phosphatidylethanolamine  (cytosol_0)
   Genes: MIT1002_00494

Genes: MIT1002_00200, MIT1002_00485, MIT1002_00492, MIT1002_01244, MIT1002_02879, MIT1002_02668, MIT1002_00494

Subsystem: Glycerophospholipid metabolism